One subsystem of 1496.5997.PATRIC.KEGGprot.bhi (csbl/cdifficile_diet_interactions), a genome-scale metabolic model of an organism or community that the file does not name: 21 reactions and 31 genes.
The model file names no subsystems; reactions are grouped by the subsystem or pathway that their identifiers have in BiGG, VMH, KEGG or MetaCyc, so a group may be only a fragment of its pathway.
Gene identifiers with a prefix, such as cfn:CFAL_02435, appear to be sequence matches in KEGG and can belong to other species.

1. Creatine amidinohydrolase, EC 3.5.3.3
   Creatine + H2O => Urea + Sarcosine  (cytosol)
   Genes: cfn:CFAL_02435 or apm:HIMB5_00002710

2. Aspartate Kinase, EC 2.7.2.4
   ATP + L-Aspartate <=> 4-Phospho-L-aspartate + ADP  (cytosol)
   Genes: cdf:CD630_13220 or cdf:CD630_20540

3. Aspartate-Semialdehyde Dehydrogenase, EC 1.2.1.11
   NADPH + H+ + 4-Phospho-L-aspartate <=> NADP + Phosphate + L-Aspartate4-semialdehyde  (cytosol)
   Genes: kci:CKCE_0405 or cdf:CD630_32240

4. Homoserine Dehydrogenase, EC 1.1.1.3
   NAD + L-Homoserine <=> L-Aspartate4-semialdehyde + NADH + H+  (cytosol)
   Genes: cdf:CD630_15800 or cdf:CD630_11660 or cfu:CFU_2457

5. Homoserine Dehydrogenase, EC 1.1.1.3
   NADP + L-Homoserine <=> NADPH + H+ + L-Aspartate4-semialdehyde  (cytosol)
   Genes: cdf:CD630_15800 or cdf:CD630_11660 or cfu:CFU_2457

6. L-2,4-diaminobutyrate:2-oxoglutarate 4-aminotransferase, EC 2.6.1.-, 2.6.1.76
   L-Glutamate + L-Aspartate4-semialdehyde <=> L-2,4-Diaminobutyrate + 2-Oxoglutarate  (cytosol)
   Genes: pbh:AAW51_2718

7. Glycine Transaminase, EC 2.6.1.4, 2.6.1.44
   L-Glutamate + Glyoxalate <=> 2-Oxoglutarate + Glycine  (cytosol)
   Genes: cex:CSE_12940 or pcl:Pcal_1612

8. Serine--Glyoxylate Aminotransferase, EC 2.6.1.45
   Glyoxalate + L-Serine <=> Hydroxypyruvate + Glycine  (cytosol)
   Genes: cex:CSE_12940 or pcl:Pcal_1612

9. 5,10-Methylenetetrahydrofolate:glycine hydroxymethyltransferase, EC 2.1.2.1
   L-Serine + Tetrahydrofolate <=> H2O + Glycine + 5-10-Methylenetetrahydrofolate  (cytosol)
   Genes: cdf:CD630_27260 or cdf:CD630_28340

10. Rxn0-5234.M.Chlamyexp.L-Allo-Threonine, EC 4.1.2.48, 4.1.2.49, 4.1.2.5
   L-Allothreonine <=> Glycine + Acetaldehyde  (cytosol)
   Genes: cdc:CD196_2431

11. Threonine Aldolase, EC 4.1.2.5
   L-Threonine <=> Glycine + Acetaldehyde  (cytosol)
   Genes: cdc:CD196_2431

12. S-Aminomethyldihydrolipoylprotein:(6S)-Tetrahydrofolate Aminomethyltransferase (Ammonia-Forming), EC 2.1.2.10
   S-Aminomethyldihydrolipoylprotein + Tetrahydrofolate <=> Dihydrolipolprotein + NH3 + 5-10-Methylenetetrahydrofolate  (cytosol)
   Genes: dsl:Dacsa_3563

13. Serine--Pyruvate Aminotransferase, EC 2.6.1.51
   Pyruvate + L-Serine <=> L-Alanine + Hydroxypyruvate  (cytosol)
   Genes: cex:CSE_12940 or pcl:Pcal_1612

14. R09800, EC 3.5.4.44
   Ectoine + H2O <=> (2S)-2-acetamido-4-aminobutanoate  (cytosol)
   Genes: keb:GXN75_13265 or amt:Amet_1194 or bco:Bcell_3360

15. D-Serine Ammonia-Lyase, EC 4.3.1.18
   D-Serine => NH3 + Pyruvate  (cytosol)
   Genes: ppr:PBPRA1270

16. L-O-Phosphoserine phosphohydrolase, EC 3.1.3.3
   phosphoserine + H2O => Phosphate + L-Serine  (cytosol)
   Genes: fpl:Ferp_0598 or pdc:CDIF630_02014

17. L-Serine Ammonia-Lyase, EC 4.2.1.13, 4.3.1.17, 4.3.1.19
   L-Serine => NH3 + Pyruvate  (cytosol)
   Genes: cdf:CD630_32220 or cdf:CD630_25140

18. Phosphoglycerate Dehydrogenase, EC 1.1.1.95
   NAD + 3-Phosphoglycerate <=> 3-Phosphonooxypyruvate + NADH + H+  (cytosol)
   Genes: cdf:CD630_09950 or lku:APS55_04210

19. ATP:L-homoserine O-phosphotransferase, EC 2.7.1.39
   ATP + L-Homoserine => ADP + H+ + O-Phospho-L-homoserine  (cytosol)
   Genes: hsw:Hsw_PA0101 or cdf:CD630_21190

20. O-Phospho-L-homoserine phospho-lyase (adding water), EC 4.2.3.1, 4.2.99.2
   O-Phospho-L-homoserine + H2O => L-Threonine + Phosphate  (cytosol)
   Genes: bcg:BCG9842_B3356 or cdf:CD630_21180

21. L-Threonine:NAD+ oxidoreductase, EC 1.1.1.103
   NAD + L-Threonine <=> L-2-Amino-acetoacetate + NADH + H+  (cytosol)
   Genes: fek:C1H87_02770

Subsystem: Glycine, serine and threonine metabolism